M_xanthus_model_V5_5 (BondonMickael/M_xanthus-E_coli-Predation): Phenylalanine metabolism
Organism: an organism or community that the file does not name
7 reactions and 28 genes.
The model file names no subsystems; reactions are grouped by the subsystem or pathway that their identifiers have in BiGG, VMH, KEGG or MetaCyc, so a group may be only a fragment of its pathway.

1. 2-phenylacetamide amidohydrolase, EC 3.5.1.4
   H2O + H+ + 2-Phenylacetamide ⇌ NH3 + PACT  (cytosol)
   Genes: MXAN_2064
   KEGG R02540; MetaNetX MNXR95813, MNXR141951

2. acetaldehyde:NAD+ oxidoreductase (CoA-acetylating), EC 1.2.1.10
   Acetaldehyde + CoA + NAD ⇌ Acetyl-CoA + H+ + NADH  (cytosol)
   Genes: MXAN_0456 and MXAN_7323 and MXAN_5629 and MXAN_2314 and MXAN_6791 and MXAN_2282 and MXAN_4266 and MXAN_2881
   Rhea 23291; KEGG R00228; MetaNetX MNXR95210

3. L-Phenylalanine,tetrahydrobiopterin:oxygen oxidoreductase (4-hydroxylating) [c], EC 1.14.16.1
   O2 + L-Phenylalanine + Tetrahydrobiopterin → Dihydrobiopterin + H2O + L-Tyrosine  (cytosol)
   Genes: MXAN_5127
   Rhea 30790; KEGG R01795; MetaNetX MNXR139066, MNXR138702

4. (S)-3-hydroxyacyl-CoA:NAD+ oxidoreductase, EC 1.1.1.157, 1.1.1.35
   (3S)-3-Hydroxyadipyl-CoA + NAD ⇌ H+ + NADH + 3-Oxoadipyl-CoA  (cytosol)
   Genes: MXAN_5371 and MXAN_5136 and MXAN_3800 and MXAN_6987
   Rhea 34854; KEGG R06941; MetaNetX MNXR100555

5. 3-(3-hydroxyphenyl)propanoate,NADH:oxygen oxidoreductase (2-hydroxylating) [c], EC 1.14.13.127
   Dihydro-3-coumaric acid + H+ + NADH + O2 → 2,3-Dihydroxyphenylpropanoate + H2O + NAD  (cytosol)
   Genes: MXAN_3533 and MXAN_1594 and MXAN_7320
   Rhea 24788, 24786; KEGG R06786; MetaNetX MNXR94903

6. L-Phenylalanine:2-oxoglutarate aminotransferase, EC 2.6.1.5, 2.6.1.1, 2.6.1.9, 2.6.1.58, 2.6.1.57
   2-Oxoglutarate + L-Phenylalanine ⇌ L-Glutamate + Phenylpyruvate  (cytosol)
   Genes: (MXAN_3386 and MXAN_1407 and MXAN_1123 and MXAN_1746 and MXAN_0556 and MXAN_1600 and MXAN_0531 and MXAN_3751) or (MXAN_4038 and MXAN_4228)
   Rhea 25155; KEGG R00694; MetaNetX MNXR138701, MNXR126234

7. Phenylpyruvate:oxygen oxidoreductase (hydroxylating,decarboxylating), EC 1.13.11.27
   O2 + Phenylpyruvate → 2-Hydroxyphenylacetate + CO2  (cytosol)
   Genes: MXAN_2786
   Rhea 31108, 31110; KEGG R01372; MetaNetX MNXR126511, MNXR138718